Pantothenate and CoA biosynthesis in Lactobacillus gasseri 130918
Subsystem of Lactobacillus gasseri 130918 (Tjmoutinho/Lactobacillus), a genome-scale metabolic model of Lactobacillus gasseri 130918. It holds 9 reactions and 4 genes.
The model file names no subsystems; reactions are grouped by the subsystem or pathway that their identifiers have in BiGG, VMH, KEGG or MetaCyc, so a group may be only a fragment of its pathway.

reaction | equation | compartment | EC | gene rule | PMID
ATP:pantothenate 4'-phosphotransferase | ATP + PAN ⇌ ADP + H+ + 4-phosphopantothenate | cytosol | 2.7.1.33 | 1403312_._3_._peg_._1615 or 1403312_._3_._peg_._1615 | -
(R)-4'-Phosphopantothenate:L-cysteine ligase | CTP + L-Cysteine + 4-phosphopantothenate → PPi + CMP + 2 H+ + (R)-4'-Phosphopantothenoyl-L-cysteine | cytosol | 6.3.2.5 | 1403312_._3_._peg_._595 | -
ATP:pantothenate 4'-phosphotransferase | ATP + N-Pantothenoylcysteine ⇌ ADP + H+ + (R)-4'-Phosphopantothenoyl-L-cysteine | cytosol | 2.7.1.33 | 1403312_._3_._peg_._1615 | -
N-[(R)-4'-Phosphopantothenoyl]-L-cysteine carboxy-lyase | H+ + (R)-4'-Phosphopantothenoyl-L-cysteine → CO2 + Phosphopantetheine | cytosol | 4.1.1.36 | 1403312_._3_._peg_._595 and 1403312_._3_._peg_._595 | -
ATP:pantetheine-4'-phosphate adenylyltransferase | ATP + Phosphopantetheine ⇌ PPi + Dephospho-CoA | cytosol | 2.7.7.3 | 1403312_._3_._peg_._706 | -
ATP:dephospho-CoA 3'-phosphotransferase | ATP + Dephospho-CoA → ADP + CoA + H+ | cytosol | 2.7.1.24 | 1403312_._3_._peg_._453 | -
ATP:pantothenate 4'-phosphotransferase | ATP + Pantetheine ⇌ ADP + H+ + Phosphopantetheine | cytosol | 2.7.1.33, 2.7.1.34 | 1403312_._3_._peg_._1615 | -
(R)-4'-Phosphopantothenate:L-cysteine ligase | ATP + L-Cysteine + 4-phosphopantothenate → PPi + AMP + 2 H+ + (R)-4'-Phosphopantothenoyl-L-cysteine | cytosol | 6.3.2.5, 6.3.2.51 | 1403312_._3_._peg_._595 | -
CoA:apo-[acyl-carrier-protein] pantetheinephosphotransferase | CoA + apo-ACP → Adenosine 3-5-bisphosphate + ACP | cytosol | 2.7.8.-, 2.7.8.7 | - | -